# Cationic antimicrobial peptide (CAMP) resistance - Streptococcus pneumoniae R6 (avirulent serotype 2)
KEGG pathway spr01503
Organism: Streptococcus pneumoniae R6 (avirulent serotype 2) (Prokaryotes > Bacteria > Bacilli > Streptococcus)
Projected from a reference pathway through KEGG orthologs, so not all of it need apply to this organism.
Class: Human Diseases > Drug resistance: antimicrobial

Interactions and regulation (reference wiring, genes placed by orthology):
Key: -> activation, -| inhibition, => induced expression, =| repressed expression, --- binding, -+- dissociation, ..> indirect effect, -/- lost interaction, ... state change.
dltD --- dltB
dltC --- D-Alanine

Genes:
sphtra (spr2045): Serine protease [K04771; EC 3.4.21.107]
ppiA (spr0679): Peptidyl-prolyl cis-trans isomerase [K03767; EC 5.2.1.8]
dltA (spr1982): D-alanine-D-alanyl carrier protein ligase [K03367; EC 6.1.1.13]
dltB (spr1981): D-alanine transfer from Dcp to undecaprenol-phosphate [K03739]
dltC (spr1980): D-alanyl carrier protein [K14188; EC 6.1.1.13]
dltD (spr1979): D-alanine transfer from undecaprenol-phosphate to the poly(glycerophosphate) chain [K03740]
